Alanine, aspartate and glutamate metabolism in Gardnerella vaginalis
Subsystem of 2702.327 (emmamglass/Gardnerella_Pangenome), a genome-scale metabolic model of Gardnerella vaginalis. It holds 10 reactions and 13 genes.
The model file names no subsystems; reactions are grouped by the subsystem or pathway that their identifiers have in BiGG, VMH, KEGG or MetaCyc, so a group may be only a fragment of its pathway.
Gene identifiers with a prefix, such as gvg:HMPREF0421_20588, appear to be sequence matches in KEGG and can belong to other species.

reaction | equation | compartment | EC | gene rule | PMID
rxn27717_c: ARGSS | Citrulline + ATP + L-Aspartate → PPi + AMP + 2 H+ + L-Argininosuccinate | cytosol | 6.3.4.5 | gvg:HMPREF0421_20588 | -
rxn27716_c: 2-(Nomega-L-arginino)succinate arginine-lyase (fumarate-forming) | L-Argininosuccinate ⇌ L-Arginine + Fumarate | cytosol | 4.3.2.1 | gvg:HMPREF0421_20589 | -
rxn30680_c: GLUN | H2O + L-Glutamine → NH3 + L-Glutamate | cytosol | 3.5.1.2, 3.5.1.38, 6.3.5.4 | gvh:HMPREF9231_0806 or gvh:HMPREF9231_0807 or haxi:HAALTHF_04080n | -
rxn27889_c: GOGAT | NADP + 2 L-Glutamate ⇌ 2-Oxoglutarate + NADPH + L-Glutamine + H+ | cytosol | 1.4.1.13 | dms:E8L03_11935 or pho:PH0876 | -
rxn27887_c: Glutamate Dehydrogenase 2 | H2O + NADP + L-Glutamate ⇌ NADPH + NH3 + 2-Oxoglutarate + H+ | cytosol | 1.4.1.3, 1.4.1.4 | dms:E8L03_11935 or pho:PH0876 | -
rxn30355_c: 2-oxoglutarate-glutamate aminotransferase | 2-Oxoglutarate + L-Aspartate ⇌ L-Glutamate + Oxaloacetate | cytosol | 2.6.1.1 | gvh:HMPREF9231_1230 | -
rxn32371_c: Glucosamine--Fructose-6-Phosphate Aminotransferase (Isomerizing) | L-Glutamine + D-fructose-6-phosphate ⇌ L-Glutamate + D-Glucosamine phosphate | cytosol | 2.6.1.16 | gvg:HMPREF0421_20924 | -
rxn19836_c: Glutamate-Ammonia Ligase | ATP + NH3 + L-Glutamate → ADP + Phosphate + L-Glutamine + H+ | cytosol | 6.3.1.2 | gvg:HMPREF0421_20432 or gvg:HMPREF0421_20521 | -
rxn00416_c: L-aspartate:L-glutamine amido-ligase (AMP-forming) | H2O + ATP + L-Aspartate + L-Glutamine → PPi + AMP + L-Glutamate + 2 H+ + L-Asparagine | cytosol | 6.3.5.4 | - | -
rxn38029_c: ALT | 2-Oxoglutarate + L-Alanine ⇌ Pyruvate + L-Glutamate | cytosol | 2.6.1.2 | gvh:HMPREF9231_0108 or gvh:HMPREF9231_0773 | -